Pyruvate metabolism in Oligella urethralis
Subsystem of 90245.4 (emmamglass/Bacterial_Pathogens_GENRE_Database), a genome-scale metabolic model of Oligella urethralis. It holds 11 reactions and 18 genes.
The model file names no subsystems; reactions are grouped by the subsystem or pathway that their identifiers have in BiGG, VMH, KEGG or MetaCyc, so a group may be only a fragment of its pathway.
Gene identifiers with a prefix, such as srg:XF24_00487, appear to be sequence matches in KEGG and can belong to other species.

- (R)-S-Lactoylglutathione + H2O <-> GSH + D-Lactate + H+ in the cytosol. Glyoxalase Ii (EC 3.1.2.6), encoded by srg:XF24_00487 or our:CEQ07_02445 or aca:ACP_1943 or hmr:Hipma_1269.
- (R)-S-Lactoylglutathione <-> 2-Oxopropanal + GSH in the cytosol. (R)-S-Lactoylglutathione methylglyoxal-lyase (isomerizing) (EC 4.4.1.5), encoded by our:CEQ07_08205 or our:CEQ07_03060.
- L-Lactate + 2 Cytochrome c3+ <-> Pyruvate + 2 H+ + 2 Cytochrome c2+ in the cytosol. L-Lactate Dehydrogenase (Ferricytochrome) (EC 1.1.2.3), encoded by our:CEQ07_06155 or our:CEQ07_11765 or spiu:SPICUR_03650.
- NADP + L-Malate <-> NADPH + CO2 + Pyruvate in the cytosol. Malate Dehydrogenase (Oxaloacetate Decarboxylating) (Nadp+) (EC 1.1.1.40), encoded by our:CEQ07_02750 or our:CEQ07_02650.
- H2O + ATP + Pyruvate -> Phosphate + AMP + Phosphoenolpyruvate + 3 H+ in the cytosol. ATP:pyruvate, water phosphotransferase (EC 2.7.9.2), encoded by our:CEQ07_05865.
- H2O + CO2 + Phosphoenolpyruvate <-> Phosphate + Oxaloacetate + H+ in the cytosol. Phosphoenolpyruvate Carboxylase (EC 4.1.1.31), encoded by our:CEQ07_00930.
- FAD + L-Malate <-> Oxaloacetate + FADH2 in the cytosol. (S)-Malate:(acceptor) oxidoreductase (EC 1.1.5.4), encoded by acad:UA74_05540 or acti:UA75_05545.
- Acetyl-CoA + H2O -> CoA + Acetate + H+ in the cytosol. Acetyl-CoA hydrolase (EC 3.1.2.1), encoded by aex:Astex_0115.
- ATP + Acetate -> Acetyl adenylate + PPi in the cytosol. ATP:acetate adenylyltransferase (EC 6.2.1.1), encoded by our:CEQ07_07060.
- CoA + Acetyl adenylate <-> AMP + Acetyl-CoA + H+ in the cytosol. Acetyl Adenylate:Coa Acetyltransferase (EC 6.2.1.1), encoded by our:CEQ07_07060.
- H2O + Acetyl-CoA + Glyoxalate -> CoA + H+ + L-Malate in the cytosol. Malate Synthase (EC 2.3.3.9, 4.1.3.2), encoded by our:CEQ07_07360.